gapfilled_cpd15432_c0 (C-CoMP-STC/GEM-mit1002): Arginine and proline metabolism
Organism: an organism or community that the file does not name
29 reactions and 31 genes.
The model file names no subsystems; reactions are grouped by the subsystem or pathway that their identifiers have in BiGG, VMH, KEGG or MetaCyc, so a group may be only a fragment of its pathway.

1. Proline dehydrogenase, EC 1.5.99.8
   FAD + L-Proline <-> FADH2 + 1-Pyrroline-5-carboxylate  (cytosol)
   Genes: 617

2. L-Proline:NADP+ 5-oxidoreductase, EC 1.5.1.2
   NADP + L-Proline <-> NADPH + 2 H+ + 1-Pyrroline-5-carboxylate  (cytosol)
   Genes: 2959

3. L-Proline:NAD+ 5-oxidoreductase, EC 1.5.1.2
   NAD + L-Proline <-> NADH + 2 H+ + 1-Pyrroline-5-carboxylate  (cytosol)
   Genes: 2959

4. 4-Guanidinobutanamide amidohydrolase, EC 3.5.1.4
   H2O + 4-Guanidinobutanamide -> NH3 + 4-Guanidinobutanoate  (cytosol)
   Genes: 3639

5. L-arginine carboxy-lyase (agmatine-forming), EC 4.1.1.19
   L-Arginine + H+ -> CO2 + Agmatine  (cytosol)
   Genes: 3784

6. Agmatine iminohydrolase, EC 3.5.3.12
   H2O + Agmatine -> NH3 + N-Carbamoylputrescine  (cytosol)
   Genes: 3638

7. N-Carbamoylputrescine amidohydrolase, EC 3.5.1.53
   H2O + 2 H+ + N-Carbamoylputrescine -> CO2 + NH3 + Putrescine  (cytosol)
   Genes: 3639

8. carboxyspermidine:NADP+ oxidoreductase, EC 1.5.1.-, 1.5.1.43
   NADPH + H+ + Putrescine + L-Aspartate4-semialdehyde <-> H2O + NADP + (2S)-2-amino-5-[(3-aminopropyl)amino]pentanoate  (cytosol)
   Genes: 3004

9. carboxyspermidine carboxy-lyase (spermidine-forming), EC 4.1.1.-, 4.1.1.96
   H+ + (2S)-2-amino-5-[(3-aminopropyl)amino]pentanoate -> CO2 + Spermidine  (cytosol)
   Genes: 3005

10. putrescine:2-oxoglutarate aminotransferase, EC 2.6.1.29, 2.6.1.82
   2-Oxoglutarate + Putrescine <-> L-Glutamate + 4-Aminobutanal  (cytosol)

11. N2-succinyl-L-ornithine:2-oxoglutarate 5-aminotransferase, EC 2.6.1.13, 2.6.1.81
   2-Oxoglutarate + N2-Succinyl-L-ornithine <-> L-Glutamate + N-Succinyl-L-glutamate 5-semialdehyde  (cytosol)
   Genes: 421

12. ATP:L-glutamate 5-phosphotransferase, EC 2.7.2.11
   ATP + L-Glutamate -> ADP + L-Glutamyl 5-phosphate  (cytosol)
   Genes: 1806 or 3935

13. L-glutamate-5-semialdehyde:NADP+ 5-oxidoreductase (phosphorylating), EC 1.2.1.41
   NADPH + H+ + L-Glutamyl 5-phosphate -> NADP + Phosphate + L-Glutamate5-semialdehyde  (cytosol)
   Genes: 1807

14. L-Glutamate 5-semialdehyde:NAD+ oxidoreductase, EC 1.2.1.88, 1.5.1.12
   H2O + NAD + L-Glutamate5-semialdehyde -> NADH + L-Glutamate + 2 H+  (cytosol)
   Genes: 3658 or 617

15. Acetyl-CoA:L-glutamate N-acetyltransferase, EC 2.3.1.1
   Acetyl-CoA + L-Glutamate -> CoA + H+ + N-Acetyl-L-glutamate  (cytosol)
   Genes: 452 or 967 or 3042 or 2496 or 3904 or 2461 or 1352

16. ATP:N-acetyl-L-glutamate 5-phosphotransferase, EC 2.7.2.8
   ATP + N-Acetyl-L-glutamate <-> ADP + n-acetylglutamyl-phosphate  (cytosol)
   Genes: 456

17. N-acetyl-L-glutamate-5-semialdehyde:NADP+ 5-oxidoreductase (phosphrylating), EC 1.2.1.38
   NADPH + H+ + n-acetylglutamyl-phosphate -> NADP + Phosphate + 2-Acetamido-5-oxopentanoate  (cytosol)
   Genes: 457

18. N-succinyl-L-glutamate amidohydrolase, EC 3.5.1.96
   H2O + N-Succinyl-L-glutamate <-> L-Glutamate + Succinate  (cytosol)
   Genes: 1475

19. L-Ornithine:2-oxo-acid aminotransferase, EC 2.6.1.13
   2-Oxoglutarate + Ornithine <-> L-Glutamate + L-Glutamate5-semialdehyde  (cytosol)

20. L-glutamate 5-semialdehyde dehydratase (spontaneous)
   L-Glutamate5-semialdehyde -> H2O + H+ + 1-Pyrroline-5-carboxylate  (cytosol)

21. N-succinyl-L-glutamate 5-semialdehyde:NAD+ oxidoreductase, EC 1.2.1.-, 1.2.1.71
   H2O + NAD + N-Succinyl-L-glutamate 5-semialdehyde -> NADH + 2 H+ + N-Succinyl-L-glutamate  (cytosol)
   Genes: 419

22. 4-Aminobutyraldehyde:NAD+ oxidoreductase, EC 1.2.1.3
   H2O + NADP + 4-Aminobutanal -> NADPH + 2 H+ + GABA  (cytosol)
   Genes: 517 or 3212

23. 4-aminobutanal:NAD+ 1-oxidoreductase, EC 1.2.1.-, 1.2.1.19, 1.2.1.3
   H2O + NAD + 4-Aminobutanal -> NADH + 2 H+ + GABA  (cytosol)
   Genes: 517 or 3212

24. succinyl-CoA:L-arginine N2-succinyltransferase, EC 2.3.1.109
   L-Arginine + Succinyl-CoA -> CoA + H+ + N2-Succinyl-L-arginine  (cytosol)
   Genes: 2414 or 420

25. N2-succinyl-L-arginine iminohydrolase (decarboxylating), EC 2.6.1.69, 3.5.3.23
   2 H2O + 2 H+ + N2-Succinyl-L-arginine -> CO2 + 2 NH3 + N2-Succinyl-L-ornithine  (cytosol)
   Genes: 1636

26. Urea-1-carboxylate amidohydrolase, EC 3.5.1.54
   H2O + 3 H+ + Allophanate -> 2 CO2 + 2 NH3  (cytosol)
   Genes: 2213 and 2212

27. Carbamoyl-phosphate:L-ornithine carbamoyltransferase, EC 2.1.3.3
   Ornithine + Carbamoylphosphate -> Phosphate + H+ + Citrulline  (cytosol)
   Genes: 455

28. rxn05124, EC 1.4.3.-, 1.4.3.M3
   H2O + O2 + gamma-L-Glutamylputrescine -> NH3 + H2O2 + gamma-glutamyl-gamma-butyraldehyde  (cytosol)

29. L-ornithine carboxy-lyase (putrescine-forming), EC 4.1.1.17
   Ornithine + H+ -> CO2 + Putrescine  (cytosol)